A KEGG organism pathway
Organism: Enterobacter sp. SGAir0187 (Prokaryotes > Bacteria > Enterobacteria > Enterobacter)
Genes are placed on KEGG's reference pathway by orthology. The organism may not use every step.

[Reaction sequence 1]
1) Nitrate => Nitrite. Nitrite + Acceptor + H2O <=> Nitrate + Reduced acceptor (R00798, EC 1.7.99.-). Catalysed by nitrate reductase / nitrite oxidoreductase, alpha subunit: CWR52_00550, CWR52_22230; nitrate reductase / nitrite oxidoreductase, beta subunit: narH (CWR52_00545), narH (CWR52_22235); assimilatory nitrate reductase catalytic subunit: CWR52_22205; nitrate reductase gamma subunit: narI (CWR52_00535), narI (CWR52_22245). Alternatively: Nitrate + Hydroquinone <=> Nitrite + Quinone + H2O (R09497, EC 1.7.5.1). Catalysed by nitrate reductase / nitrite oxidoreductase, alpha subunit: CWR52_00550, CWR52_22230; nitrate reductase / nitrite oxidoreductase, beta subunit: narH; nitrate reductase gamma subunit: narI.
2) Nitrite => Ammonia. Ammonia + 3 NAD+ + 2 H2O <=> Nitrite + 3 NADH + 3 H+ (R00787, EC 1.7.1.15, 1.7.1.4). Catalysed by nitrite reductase [NAD(P)H]: nirD (CWR52_22200); nitrite reductase (NADH) large subunit: CWR52_14280; nitrite reductase (NADH) small subunit: nirD (CWR52_14275).

The pathway described above: Nitrogen cycle - Enterobacter sp. SGAir0187
KEGG pathway lni01310
Class: Pathway map

[Modules complete in this genome]
* Assimilatory nitrate reduction, nitrate => ammonia (M00531)
* Dissimilatory nitrate reduction, nitrate => ammonia (M00530)
